One subsystem of 1163739.3 (emmamglass/PATHGENN), a genome-scale metabolic model of Helicobacter pylori Shi417: 59 reactions and 40 genes.
The model file names no subsystems; reactions are grouped by the subsystem or pathway that their identifiers have in BiGG, VMH, KEGG or MetaCyc, so a group may be only a fragment of its pathway.
The model names genes by KEGG entries, such as hhr:HPSH417_03570. These are probably homologs, not this organism's own genes.

reaction | equation | compartment | EC | gene rule | PMID
APS:ATP adenylyltransferase | APS + ATP => Sulfate + AppppA + H+ | cytosol | 2.7.7.53 | hhr:HPSH417_03570 or trl:A3L10_05800 | -
ADP:ATP adenylyltransferase | ATP + ADP => Phosphate + H+ + AppppA | cytosol | 2.7.7.53 | hhr:HPSH417_03570 or trl:A3L10_05800 | -
Phosphoribosylglycinamide Synthetase | 5-Phosphoribosylamine + ATP + Glycine => GAR + ADP + Phosphate + H+ | cytosol | 6.3.4.13 | hhr:HPSH417_05975 | -
Diphosphate 5-Phospho-Alpha-D-Ribosyltransferase | Guanine + PRPP => GMP + PPi + H+ | cytosol | 2.4.2.22, 2.4.2.7, 2.4.2.8 | syf:Synpcc7942_2454 or hpa:HPAG1_0551 or hhr:HPSH417_03540 | -
Inosine-5'-Phosphate:Nadp+ Oxidoreductase (Aminating) | NADPH + 2 H+ + GMP => IMP + NADP + NH3 | cytosol | 1.6.6.8, 1.7.1.7 | hhr:HPSH417_04175 | -
5'-AMP nucleotidase | H2O + IMP <=> Inosine + Phosphate | cytosol | 3.1.3.5, 3.1.3.99 | tnr:Thena_1171 or hhq:HPSH169_04720 | -
IMP dehydrogenase | H2O + NAD + IMP <=> NADH + H+ + XMP | cytosol | 1.1.1.205 | hhr:HPSH417_04015 | -
Xanthosine 5'-Phosphate Phosphohydrolase | XMP + H2O => Xanthosine + Phosphate | cytosol | 3.1.3.5 | tnr:Thena_1171 or hhq:HPSH169_04720 | -
Gmp Synthetase | ATP + NH3 + XMP => PPi + AMP + 3 H+ + GMP | cytosol | 6.3.4.1, 6.3.5.2 | hhr:HPSH417_04915 | -
5'-AMP nucleotidase | H2O + GMP <=> Guanosine + Phosphate | cytosol | 3.1.3.5 | tnr:Thena_1171 or hhq:HPSH169_04720 | -
Guanylate Kinase | ATP + H+ + GMP <=> ADP + GDP | cytosol | 2.7.4.8 | hpa:HPAG1_0324 | -
GMP synthase | H2O + ATP + L-Glutamine + XMP => PPi + AMP + L-Glutamate + 3 H+ + GMP | cytosol | 6.3.5.2 | hhr:HPSH417_04915 | -
ADENYLOSUCCINATE-SYNTHASE-RXN | GTP + L-Aspartate + IMP => Phosphate + GDP + 2 H+ + Adenylosuccinate | cytosol | 6.3.4.4 | hhr:HPSH417_01285 | -
6-N-(1,2-dicarboxyethyl)AMP AMP-lyase | Adenylosuccinate <=> AMP + Fumarate | cytosol | 4.3.2.2 | hhr:HPSH417_05255 | -
6-N-(1,2-Dicarboxyethyl)Amp Amp-Lyase | SAICAR <=> Fumarate + AICAR | cytosol | 4.3.2.2 | hhr:HPSH417_05255 | -
1-(5'-Phosphoribosyl)-5-Amino-4-Imidazolecarboxamide:Pyrophosphate Phosphoribosyltransferase | 5-Amino-4-imidazolecarboxyamide + PRPP => AICAR + PPi + H+ | cytosol | 2.4.2.7 | syf:Synpcc7942_2454 or hpa:HPAG1_0551 | -
2'-Deoxyguanosine 5'-diphosphate:oxidized-thioredoxin | GDP + trdrd <=> dGDP + H2O + trdox | cytosol | 1.17.4.1 | hhr:HPSH417_03265 or hps:HPSH_05595 | -
Dgdp Phosphotransferase | ATP + dGDP <=> ADP + dGTP | cytosol | 2.7.4.6 | hhp:HPSH112_01040 | -
2'-Deoxyguanosine 5'-triphosphate diphosphohydrolase | dGTP + H2O => PPi + 2 H+ + dGMP | cytosol | 3.6.1.-, 3.6.1.19 | hhm:BN341_17700 | -
2'-Deoxyguanosine 5'-monophosphate phosphohydrolase | dGMP + H2O => Deoxyguanosine + Phosphate | cytosol | 3.1.3.5 | tnr:Thena_1171 or hhq:HPSH169_04720 or hsd:SD1D_2073 | -
Dgmp Phosphotransferase | ATP + H+ + dGMP <=> ADP + dGDP | cytosol | 2.7.4.12, 2.7.4.8 | hpa:HPAG1_0324 | -
2'-Deoxyadenosine 5'-diphosphate:oxidized-thioredoxin | ADP + trdrd <=> dADP + H2O + trdox | cytosol | 1.17.4.1 | hhr:HPSH417_03265 or hps:HPSH_05595 | -
Dadp Phosphotransferase | ATP + dADP <=> dATP + ADP | cytosol | 2.7.4.6 | hhp:HPSH112_01040 | -
Atp:Damp Phosphotransferase | ATP + H+ + dAMP <=> ADP + dADP | cytosol | 2.7.4.11, 2.7.4.3 | hhr:HPSH417_02975 | -
Sulfate Adenylyltransferase | PPi + APS => ATP + Sulfate | cytosol | 2.7.7.4 | pmob:HG718_01310 or fla:SY85_11130 or ccoi:YSU_00810 or ahu:A6A40_03165 or bra:BRADO1063 or cad:Curi_c25190 | -
Adenylylsulfate Kinase | ATP + APS <=> 3-phosphoadenylylsulfate + ADP + H+ | cytosol | 2.7.1.25 | pmob:HG718_01310 or ahu:A6A40_03165 or bra:BRADO1063 or cad:Curi_c25190 | -
5'-Nucleotidase | H2O + AMP => Adenosine + Phosphate | cytosol | 3.1.3.5 | tnr:Thena_1171 or hhq:HPSH169_04720 | -
Purine Nucleoside Phosphorylase | Phosphate + Adenosine <=> Adenine + Ribose 1-phosphate | cytosol | 2.4.2.1 | grl:LPB144_01320 or hhr:HPSH417_05770 | -
ADENPRIBOSYLTRAN-RXN | Adenine + PRPP => PPi + AMP + H+ | cytosol | 2.4.2.7, 2.4.2.8 | syf:Synpcc7942_2454 or hpa:HPAG1_0551 | -
Deoxyadenosine:orthophosphate ribosyltransferase | Adenine + deoxyribose-1-phosphate => Phosphate + Deoxyadenosine | cytosol | 2.4.2.1 | grl:LPB144_01320 or hhr:HPSH417_05770 | -
Inosine:Phosphate Alpha-D-Ribosyltransferase | HYXN + Ribose 1-phosphate => Phosphate + Inosine | cytosol | 2.4.2.1, 2.4.2.15 | grl:LPB144_01320 or hhr:HPSH417_05770 | -
Xanthosine:Orthophosphate Ribosyltransferase | XAN + Ribose 1-phosphate => Phosphate + Xanthosine | cytosol | 2.4.2.-, 2.4.2.1 | grl:LPB144_01320 or hhr:HPSH417_05770 | -
Purine Nucleoside Phosphorylase | Guanine + Ribose 1-phosphate => Phosphate + Guanosine | cytosol | 2.4.2.1, 2.4.2.15 | grl:LPB144_01320 or hhr:HPSH417_05770 | -
2'-Deoxyadenosine 5'-monophosphate phosphohydrolase | dAMP + H2O => Deoxyadenosine + Phosphate | cytosol | 3.1.3.5 | tnr:Thena_1171 or hhq:HPSH169_04720 or hsd:SD1D_2073 | -
XTP pyrophosphohydrolase | XTP + H2O => PPi + 2 H+ + XMP | cytosol | 3.6.1.-, 3.6.1.19, 3.6.1.66 | hhm:BN341_17700 | -
GTP diphosphohydrolase (diphosphate-forming) | H2O + GTP => PPi + 2 H+ + GMP | cytosol | 3.6.1.19, 3.6.1.8 | hhm:BN341_17700 | -
Allantoinase | (S)-(+)-allantoin + H2O => Allantoate + H+ | cytosol | 3.5.2.5 | elq:Ga0102493_11601 | -
3.6.4.9-RXN | H2O + ATP => ADP + Phosphate + H+ | cytosol | 3.6.1.15, 3.6.1.3, 3.6.1.5 | hhr:HPSH417_01880 or mmet:MCMEM_1767 or abt:ABED_0456 or hhr:HPSH417_07335 | -
Gtp Diphosphokinase | ATP + GTP <=> Guanosine 5'-triphosphate,3'-diphosphate + AMP + 2 H+ | cytosol | 2.7.6.5 | hps:HPSH_02935 | -
Guanosine-5'-Triphosphate,3'-Diphosphate Pyrophosphatase | H2O + Guanosine 5'-triphosphate,3'-diphosphate => Phosphate + H+ + Guanosine 3',5'-bis(diphosphate) | cytosol | 3.6.1.11, 3.6.1.40 | hhr:HPSH417_01405 | -
Guanosine-3',5'-bis(diphosphate) 3'-pyrophosphohydrolase | Guanosine 3',5'-bis(diphosphate) + H2O => PPi + GDP | cytosol | 3.1.7.2 | hps:HPSH_02935 | -
ATP:IDP phosphotransferase | IDP + ATP <=> ADP + ITP | cytosol | 2.7.4.6 | hhp:HPSH112_01040 | -
Inosine 5'-triphosphate pyrophosphohydrolase | ITP + H2O => PPi + 2 H+ + IMP | cytosol | 3.6.1.-, 3.6.1.19, 3.6.1.8 | hhm:BN341_17700 | -
ATP:ADP phosphatransferase | => | several | - | hhp:HPSH112_01040 | - Closed in the default model.
Gdp Phosphotransferase | ATP + GDP <=> ADP + GTP | cytosol | 2.7.4.6 | hhp:HPSH112_01040 | -
Atp:Didp Phosphotransferase | dIDP + ATP <=> dITP + ADP | cytosol | 2.7.4.6 | hhp:HPSH112_01040 | -
2'-Deoxyinosine-5'-triphosphate pyrophosphohydrolase | dITP + H2O => dIMP + PPi + 2 H+ | cytosol | 3.6.1.-, 3.6.1.19 | hhm:BN341_17700 | -
Deoxyguanosine:orthophosphate ribosyltransferase | Guanine + deoxyribose-1-phosphate => Phosphate + Deoxyguanosine | cytosol | 2.4.2.1, 2.4.2.4 | grl:LPB144_01320 or hhr:HPSH417_05770 | -
Deoxyinosine:orthophosphate ribosyltransferase | HYXN + deoxyribose-1-phosphate => Deoxyinosine + Phosphate | cytosol | 2.4.2.1, 2.4.2.4 | grl:LPB144_01320 or hhr:HPSH417_05770 | -
Adp-Ribose Pyrophosphatase | ADPribose + H2O => AMP + 2 H+ + ribose-5-phosphate | cytosol | 3.6.1.-, 3.6.1.13, 3.6.1.21 | ndo:DDD_3093 | -
Xmp:Pyrophosphate Phosphoribosyltransferase | PRPP + XAN => PPi + H+ + XMP | cytosol | 2.4.2.22, 2.4.2.8 | hhr:HPSH417_03540 | -
2',3'-Cyclic GMP 3'-nucleotidohydrolase | 2',3'-Cyclic GMP + H2O <=> Gp + H+ | cytosol | 3.1.4.16 | hhr:HPSH417_00500 | -
3'-nucleotidase (GMP) | H2O + Gp => Phosphate + Guanosine | cytosol | 3.1.3.6 | hhr:HPSH417_00500 | -
2',3'-Cyclic AMP 3'-nucleotidohydrolase | 2',3'-Cyclic AMP + H2O <=> 3'-AMP + H+ | cytosol | 3.1.4.16 | hhr:HPSH417_00500 | -
3'-Adenosine monophosphate phosphohydrolase | H2O + 3'-AMP => Phosphate + Adenosine | cytosol | 3.1.3.6 | hhr:HPSH417_00500 | -
Adenylate Cyclase, Nucleus | ATP => PPi + H+ + cAMP | cytosol | 4.6.1.1 | oni:Osc7112_4342 or lep:Lepto7376_4199 | -
Adenosine 3',5'-Phosphate 5'-Nucleotidohydrolase, Nucleus | cAMP + H2O => AMP + H+ | cytosol | 3.1.4.17, 3.1.4.53 | nga:Ngar_c25140 | -
Guanylate Cyclase, Nucleus | GTP => cGMP + PPi + H+ | cytosol | 4.6.1.1, 4.6.1.2 | oni:Osc7112_4342 or lep:Lepto7376_4199 | -
Adenylokinase | ATP + AMP + H+ <=> 2 ADP | cytosol | 2.7.4.3 | hhr:HPSH417_02975 | -

Genes: hhr:HPSH417_03570, trl:A3L10_05800, hhr:HPSH417_05975, syf:Synpcc7942_2454, hpa:HPAG1_0551, hhr:HPSH417_03540, hhr:HPSH417_03265, hps:HPSH_05595, hhr:HPSH417_04175, pmob:HG718_01310, fla:SY85_11130, ccoi:YSU_00810, ahu:A6A40_03165, bra:BRADO1063, cad:Curi_c25190, tnr:Thena_1171, hhq:HPSH169_04720, hsd:SD1D_2073, hhm:BN341_17700, elq:Ga0102493_11601, hhr:HPSH417_01880, mmet:MCMEM_1767, abt:ABED_0456, hhr:HPSH417_07335, hps:HPSH_02935, hhp:HPSH112_01040, hhr:HPSH417_04015, grl:LPB144_01320, hhr:HPSH417_05770, hhr:HPSH417_05255, hpa:HPAG1_0324, hhr:HPSH417_01285, hhr:HPSH417_01405, hhr:HPSH417_04915, ndo:DDD_3093, hhr:HPSH417_00500, nga:Ngar_c25140, oni:Osc7112_4342, lep:Lepto7376_4199, hhr:HPSH417_02975

Subsystem: Purine metabolism